One subsystem of ecModel_batch (SysBioChalmers/EnzymeConstrained_humanModels), a genome-scale metabolic model of Homo sapiens: 324 reactions and 73 genes (part 2 of 2).

175. (No1)
   1.4172e-07 prot_Q8WTS1 [extracellular] + pmet_HMR_0592 [cytosol] → CoA [cytosol] + phosphatidate-LD-PI pool [cytosol]
   Genes: ABHD5

176. (arm)
   H2O + phosphatidate-LD-PI pool → pmet_HMR_0600  (cytosol)
   Genes: PLPP1 or LPIN2 or PLPPR2 or PLPPR3 or LPIN3 or LPIN1 or PLPP2 or PLPP5 or PLPP3 or PLPP4

177. (No1)
   7.8468e-07 prot_O14494 [extracellular] + pmet_HMR_0600 [cytosol] → 1,2-diacylglycerol-LD-PI pool [cytosol] + Pi [cytosol]
   Genes: PLPP1

178. (No2)
   7.8468e-07 prot_Q92539 [extracellular] + pmet_HMR_0600 [cytosol] → 1,2-diacylglycerol-LD-PI pool [cytosol] + Pi [cytosol]
   Genes: LPIN2

179. (No3)
   7.8468e-07 prot_Q96GM1 [extracellular] + pmet_HMR_0600 [cytosol] → 1,2-diacylglycerol-LD-PI pool [cytosol] + Pi [cytosol]
   Genes: PLPPR2

180. (No4)
   7.8468e-07 prot_Q6T4P5 [extracellular] + pmet_HMR_0600 [cytosol] → 1,2-diacylglycerol-LD-PI pool [cytosol] + Pi [cytosol]
   Genes: PLPPR3

181. (No5)
   7.8468e-07 prot_Q9BQK8 [extracellular] + pmet_HMR_0600 [cytosol] → 1,2-diacylglycerol-LD-PI pool [cytosol] + Pi [cytosol]
   Genes: LPIN3

182. (No6)
   7.8468e-07 prot_Q14693 [extracellular] + pmet_HMR_0600 [cytosol] → 1,2-diacylglycerol-LD-PI pool [cytosol] + Pi [cytosol]
   Genes: LPIN1

183. (No7)
   7.8468e-07 prot_O43688 [extracellular] + pmet_HMR_0600 [cytosol] → 1,2-diacylglycerol-LD-PI pool [cytosol] + Pi [cytosol]
   Genes: PLPP2

184. (No8)
   7.8468e-07 prot_Q8NEB5 [extracellular] + pmet_HMR_0600 [cytosol] → 1,2-diacylglycerol-LD-PI pool [cytosol] + Pi [cytosol]
   Genes: PLPP5

185. (No9)
   7.8468e-07 prot_O14495 [extracellular] + pmet_HMR_0600 [cytosol] → 1,2-diacylglycerol-LD-PI pool [cytosol] + Pi [cytosol]
   Genes: PLPP3

186. (No10)
   7.8468e-07 prot_Q5VZY2 [extracellular] + pmet_HMR_0600 [cytosol] → 1,2-diacylglycerol-LD-PI pool [cytosol] + Pi [cytosol]
   Genes: PLPP4

187. (reversible) (No1)
   CTP [cytosol] + phosphatidate-LD-PI pool [cytosol] + 3.1141e-05 prot_O95674 [extracellular] → CDP-diacylglycerol-LD-PI pool [cytosol] + PPi [cytosol]
   Genes: CDS2

188. (No1)
   CDP-diacylglycerol-LD-PI pool [cytosol] + PPi [cytosol] + 3.4722e-05 prot_O95674 [extracellular] → CTP [cytosol] + phosphatidate-LD-PI pool [cytosol]
   Genes: CDS2

189. (No1)
   CDP-diacylglycerol-LD-PI pool [cytosol] + inositol [cytosol] + 2.0425e-05 prot_O14735 [extracellular] → CMP [cytosol] + H+ [cytosol] + PI pool [cytosol]
   Genes: CDIPT

190. Formation of 1-Palmitoylglycerophosphoinositol by Phospholipase A2 (arm)
   H2O + PI pool → pmet_PAILPALM_HSPLA2  (cytosol)
   Genes: PLA2G12A or PLA2G6 or PLA2G4B

191. Formation of 1-Palmitoylglycerophosphoinositol by Phospholipase A2 (No1)
   1.3275e-08 prot_Q9BZM1 [extracellular] + pmet_PAILPALM_HSPLA2 [cytosol] → H+ [cytosol] + R Total 2 Position [cytosol] + 1-Palmitoylglycerophosphoinositol [cytosol]
   Genes: PLA2G12A

192. Formation of 1-Palmitoylglycerophosphoinositol by Phospholipase A2 (No2)
   1.3275e-08 prot_O60733 [extracellular] + pmet_PAILPALM_HSPLA2 [cytosol] → H+ [cytosol] + R Total 2 Position [cytosol] + 1-Palmitoylglycerophosphoinositol [cytosol]
   Genes: PLA2G6

193. Formation of 1-Palmitoylglycerophosphoinositol by Phospholipase A2 (No3)
   1.3275e-08 prot_P0C869 [extracellular] + pmet_PAILPALM_HSPLA2 [cytosol] → H+ [cytosol] + R Total 2 Position [cytosol] + 1-Palmitoylglycerophosphoinositol [cytosol]
   Genes: PLA2G4B

194. Formation of 1-Arachidonoylglycerophosphoinositol by Phospholipase A2 (arm)
   H2O + PI pool → pmet_PAILAR_HSPLA2  (cytosol)
   Genes: PLA2G12A or PLA2G6 or PLA2G4B

195. Formation of 1-Arachidonoylglycerophosphoinositol by Phospholipase A2 (No1)
   1.3275e-08 prot_Q9BZM1 [extracellular] + pmet_PAILAR_HSPLA2 [cytosol] → H+ [cytosol] + R Total 2 Position [cytosol] + 1-Arachidonoylglycerophosphoinositol [cytosol]
   Genes: PLA2G12A

196. Formation of 1-Arachidonoylglycerophosphoinositol by Phospholipase A2 (No2)
   1.3275e-08 prot_O60733 [extracellular] + pmet_PAILAR_HSPLA2 [cytosol] → H+ [cytosol] + R Total 2 Position [cytosol] + 1-Arachidonoylglycerophosphoinositol [cytosol]
   Genes: PLA2G6

197. Formation of 1-Arachidonoylglycerophosphoinositol by Phospholipase A2 (No3)
   1.3275e-08 prot_P0C869 [extracellular] + pmet_PAILAR_HSPLA2 [cytosol] → H+ [cytosol] + R Total 2 Position [cytosol] + 1-Arachidonoylglycerophosphoinositol [cytosol]
   Genes: PLA2G4B

198. (No2)
   1.4172e-07 prot_Q9NRZ5 [extracellular] + pmet_HMR_0592 [cytosol] → CoA [cytosol] + phosphatidate-LD-PI pool [cytosol]
   Genes: AGPAT4

199. (No3)
   1.4172e-07 prot_Q6ZWT7 [extracellular] + pmet_HMR_0592 [cytosol] → CoA [cytosol] + phosphatidate-LD-PI pool [cytosol]
   Genes: MBOAT2

200. (No4)
   1.4172e-07 prot_Q9NUQ2 [extracellular] + pmet_HMR_0592 [cytosol] → CoA [cytosol] + phosphatidate-LD-PI pool [cytosol]
   Genes: AGPAT5

201. (No5)
   1.4172e-07 prot_Q9NRZ7 [extracellular] + pmet_HMR_0592 [cytosol] → CoA [cytosol] + phosphatidate-LD-PI pool [cytosol]
   Genes: AGPAT3

202. (No6)
   1.4172e-07 prot_O15120 [extracellular] + pmet_HMR_0592 [cytosol] → CoA [cytosol] + phosphatidate-LD-PI pool [cytosol]
   Genes: AGPAT2

203. (No7)
   1.4172e-07 prot_Q6UWP7 [extracellular] + pmet_HMR_0592 [cytosol] → CoA [cytosol] + phosphatidate-LD-PI pool [cytosol]
   Genes: LCLAT1

204. (No8)
   1.4172e-07 prot_Q99943 [extracellular] + pmet_HMR_0592 [cytosol] → CoA [cytosol] + phosphatidate-LD-PI pool [cytosol]
   Genes: AGPAT1

205. (arm)
   1-acylglycerol-3P-LD-SM pool + acyl-CoA-LD-SM pool → pmet_HMR_0593  (cytosol)
   Genes: ABHD5 or AGPAT4 or MBOAT2 or AGPAT5 or AGPAT3 or AGPAT2 or LCLAT1 or AGPAT1

206. (No1)
   1.4172e-07 prot_Q8WTS1 [extracellular] + pmet_HMR_0593 [cytosol] → CoA [cytosol] + phosphatidate-LD-SM pool [cytosol]
   Genes: ABHD5

207. (arm)
   H2O + phosphatidate-LD-SM pool → pmet_HMR_0601  (cytosol)
   Genes: PLPP1 or LPIN2 or PLPPR2 or PLPPR3 or LPIN3 or LPIN1 or PLPP2 or PLPP5 or PLPP3 or PLPP4

208. (No1)
   7.8468e-07 prot_O14494 [extracellular] + pmet_HMR_0601 [cytosol] → 1,2-diacylglycerol-LD-SM pool [cytosol] + Pi [cytosol]
   Genes: PLPP1

209. (No2)
   7.8468e-07 prot_Q92539 [extracellular] + pmet_HMR_0601 [cytosol] → 1,2-diacylglycerol-LD-SM pool [cytosol] + Pi [cytosol]
   Genes: LPIN2

210. (No3)
   7.8468e-07 prot_Q96GM1 [extracellular] + pmet_HMR_0601 [cytosol] → 1,2-diacylglycerol-LD-SM pool [cytosol] + Pi [cytosol]
   Genes: PLPPR2

211. (No4)
   7.8468e-07 prot_Q6T4P5 [extracellular] + pmet_HMR_0601 [cytosol] → 1,2-diacylglycerol-LD-SM pool [cytosol] + Pi [cytosol]
   Genes: PLPPR3

212. (No5)
   7.8468e-07 prot_Q9BQK8 [extracellular] + pmet_HMR_0601 [cytosol] → 1,2-diacylglycerol-LD-SM pool [cytosol] + Pi [cytosol]
   Genes: LPIN3

213. (No6)
   7.8468e-07 prot_Q14693 [extracellular] + pmet_HMR_0601 [cytosol] → 1,2-diacylglycerol-LD-SM pool [cytosol] + Pi [cytosol]
   Genes: LPIN1

214. (No7)
   7.8468e-07 prot_O43688 [extracellular] + pmet_HMR_0601 [cytosol] → 1,2-diacylglycerol-LD-SM pool [cytosol] + Pi [cytosol]
   Genes: PLPP2

215. (No8)
   7.8468e-07 prot_Q8NEB5 [extracellular] + pmet_HMR_0601 [cytosol] → 1,2-diacylglycerol-LD-SM pool [cytosol] + Pi [cytosol]
   Genes: PLPP5

216. (No9)
   7.8468e-07 prot_O14495 [extracellular] + pmet_HMR_0601 [cytosol] → 1,2-diacylglycerol-LD-SM pool [cytosol] + Pi [cytosol]
   Genes: PLPP3

217. (No10)
   7.8468e-07 prot_Q5VZY2 [extracellular] + pmet_HMR_0601 [cytosol] → 1,2-diacylglycerol-LD-SM pool [cytosol] + Pi [cytosol]
   Genes: PLPP4

218. (No2)
   1.4172e-07 prot_Q9NRZ5 [extracellular] + pmet_HMR_0593 [cytosol] → CoA [cytosol] + phosphatidate-LD-SM pool [cytosol]
   Genes: AGPAT4

219. (No3)
   1.4172e-07 prot_Q6ZWT7 [extracellular] + pmet_HMR_0593 [cytosol] → CoA [cytosol] + phosphatidate-LD-SM pool [cytosol]
   Genes: MBOAT2

220. (No4)
   1.4172e-07 prot_Q9NUQ2 [extracellular] + pmet_HMR_0593 [cytosol] → CoA [cytosol] + phosphatidate-LD-SM pool [cytosol]
   Genes: AGPAT5

221. (No5)
   1.4172e-07 prot_Q9NRZ7 [extracellular] + pmet_HMR_0593 [cytosol] → CoA [cytosol] + phosphatidate-LD-SM pool [cytosol]
   Genes: AGPAT3

222. (No6)
   1.4172e-07 prot_O15120 [extracellular] + pmet_HMR_0593 [cytosol] → CoA [cytosol] + phosphatidate-LD-SM pool [cytosol]
   Genes: AGPAT2

223. (No7)
   1.4172e-07 prot_Q6UWP7 [extracellular] + pmet_HMR_0593 [cytosol] → CoA [cytosol] + phosphatidate-LD-SM pool [cytosol]
   Genes: LCLAT1

224. (No8)
   1.4172e-07 prot_Q99943 [extracellular] + pmet_HMR_0593 [cytosol] → CoA [cytosol] + phosphatidate-LD-SM pool [cytosol]
   Genes: AGPAT1

225. (arm)
   1-acylglycerol-3P-bile-PC pool + acyl-CoA-bile-PC pool → pmet_HMR_0594  (cytosol)
   Genes: ABHD5 or AGPAT4 or MBOAT2 or AGPAT5 or AGPAT3 or AGPAT2 or LCLAT1 or AGPAT1

226. (No1)
   1.4172e-07 prot_Q8WTS1 [extracellular] + pmet_HMR_0594 [cytosol] → CoA [cytosol] + phosphatidate-bile-PC pool [cytosol]
   Genes: ABHD5

227. (arm)
   H2O + phosphatidate-bile-PC pool → pmet_HMR_0602  (cytosol)
   Genes: PLPP1 or LPIN2 or PLPPR2 or PLPPR3 or LPIN3 or LPIN1 or PLPP2 or PLPP5 or PLPP3 or PLPP4

228. (No1)
   7.8468e-07 prot_O14494 [extracellular] + pmet_HMR_0602 [cytosol] → 1,2-diacylglycerol-bile-PC pool [cytosol] + Pi [cytosol]
   Genes: PLPP1

229. (No2)
   7.8468e-07 prot_Q92539 [extracellular] + pmet_HMR_0602 [cytosol] → 1,2-diacylglycerol-bile-PC pool [cytosol] + Pi [cytosol]
   Genes: LPIN2

230. (No3)
   7.8468e-07 prot_Q96GM1 [extracellular] + pmet_HMR_0602 [cytosol] → 1,2-diacylglycerol-bile-PC pool [cytosol] + Pi [cytosol]
   Genes: PLPPR2

231. (No4)
   7.8468e-07 prot_Q6T4P5 [extracellular] + pmet_HMR_0602 [cytosol] → 1,2-diacylglycerol-bile-PC pool [cytosol] + Pi [cytosol]
   Genes: PLPPR3

232. (No5)
   7.8468e-07 prot_Q9BQK8 [extracellular] + pmet_HMR_0602 [cytosol] → 1,2-diacylglycerol-bile-PC pool [cytosol] + Pi [cytosol]
   Genes: LPIN3

233. (No6)
   7.8468e-07 prot_Q14693 [extracellular] + pmet_HMR_0602 [cytosol] → 1,2-diacylglycerol-bile-PC pool [cytosol] + Pi [cytosol]
   Genes: LPIN1

234. (No7)
   7.8468e-07 prot_O43688 [extracellular] + pmet_HMR_0602 [cytosol] → 1,2-diacylglycerol-bile-PC pool [cytosol] + Pi [cytosol]
   Genes: PLPP2

235. (No8)
   7.8468e-07 prot_Q8NEB5 [extracellular] + pmet_HMR_0602 [cytosol] → 1,2-diacylglycerol-bile-PC pool [cytosol] + Pi [cytosol]
   Genes: PLPP5

236. (No9)
   7.8468e-07 prot_O14495 [extracellular] + pmet_HMR_0602 [cytosol] → 1,2-diacylglycerol-bile-PC pool [cytosol] + Pi [cytosol]
   Genes: PLPP3

237. (No10)
   7.8468e-07 prot_Q5VZY2 [extracellular] + pmet_HMR_0602 [cytosol] → 1,2-diacylglycerol-bile-PC pool [cytosol] + Pi [cytosol]
   Genes: PLPP4

238. (No2)
   1.4172e-07 prot_Q9NRZ5 [extracellular] + pmet_HMR_0594 [cytosol] → CoA [cytosol] + phosphatidate-bile-PC pool [cytosol]
   Genes: AGPAT4

239. (No3)
   1.4172e-07 prot_Q6ZWT7 [extracellular] + pmet_HMR_0594 [cytosol] → CoA [cytosol] + phosphatidate-bile-PC pool [cytosol]
   Genes: MBOAT2

240. (No4)
   1.4172e-07 prot_Q9NUQ2 [extracellular] + pmet_HMR_0594 [cytosol] → CoA [cytosol] + phosphatidate-bile-PC pool [cytosol]
   Genes: AGPAT5

241. (No5)
   1.4172e-07 prot_Q9NRZ7 [extracellular] + pmet_HMR_0594 [cytosol] → CoA [cytosol] + phosphatidate-bile-PC pool [cytosol]
   Genes: AGPAT3

242. (No6)
   1.4172e-07 prot_O15120 [extracellular] + pmet_HMR_0594 [cytosol] → CoA [cytosol] + phosphatidate-bile-PC pool [cytosol]
   Genes: AGPAT2

243. (No7)
   1.4172e-07 prot_Q6UWP7 [extracellular] + pmet_HMR_0594 [cytosol] → CoA [cytosol] + phosphatidate-bile-PC pool [cytosol]
   Genes: LCLAT1

244. (No8)
   1.4172e-07 prot_Q99943 [extracellular] + pmet_HMR_0594 [cytosol] → CoA [cytosol] + phosphatidate-bile-PC pool [cytosol]
   Genes: AGPAT1

245. (No1)
   CDP-diacylglycerol-LD-PI pool [endoplasmic reticulum] + inositol [endoplasmic reticulum] + 2.0425e-05 prot_O14735 [extracellular] → CMP [endoplasmic reticulum] + H+ [endoplasmic reticulum] + PI pool [endoplasmic reticulum]
   Genes: CDIPT

246. (No1)
   acylglycerone-phosphate [peroxisome] + hexadecanol [peroxisome] + 2.8935e-08 prot_O00116 [extracellular] → alkyl-glycerone-3-phosphate [peroxisome] + palmitate [peroxisome]
   Genes: AGPS

247. (No1)
   ATP + glycerone + 6.0518e-05 prot_Q3LXA3 → ADP + DHAP + H+  (extracellular)
   Genes: TKFC

248. (No1)
   acetylcholine + H2O + 1.1906e-07 prot_P22303 → acetate + choline + H+  (extracellular)
   Genes: ACHE

249. (arm)
   H2O + PC-LD pool → pmet_HMR_8523  (Golgi apparatus)
   Genes: PLD1 or PLD3 or PLD2

250. (No1)
   0.00029869 prot_Q13393 [extracellular] + pmet_HMR_8523 [Golgi apparatus] → choline [Golgi apparatus] + phosphatidate-LD-PC pool [Golgi apparatus]
   Genes: PLD1

251. (No2)
   0.00029869 prot_Q8IV08 [extracellular] + pmet_HMR_8523 [Golgi apparatus] → choline [Golgi apparatus] + phosphatidate-LD-PC pool [Golgi apparatus]
   Genes: PLD3

252. (No3)
   0.00029869 prot_O14939 [extracellular] + pmet_HMR_8523 [Golgi apparatus] → choline [Golgi apparatus] + phosphatidate-LD-PC pool [Golgi apparatus]
   Genes: PLD2

253. Phosphatidylethanolamine N-Methyltransferase (No1)
   PE-LD pool [endoplasmic reticulum] + 3 SAM [endoplasmic reticulum] + 9.7012e-06 prot_Q9UBM1 [extracellular] → 3 H+ [endoplasmic reticulum] + PC-LD pool [endoplasmic reticulum] + 3 SAH [endoplasmic reticulum]
   Genes: PEMT

254. (arm)
   H2O + PC-LD pool → pmet_HMR_8525  (endoplasmic reticulum)
   Genes: PLD1 or PLD3 or PLD2

255. (No1)
   0.00029869 prot_Q13393 [extracellular] + pmet_HMR_8525 [endoplasmic reticulum] → choline [endoplasmic reticulum] + phosphatidate-LD-PC pool [endoplasmic reticulum]
   Genes: PLD1

256. (No2)
   0.00029869 prot_Q8IV08 [extracellular] + pmet_HMR_8525 [endoplasmic reticulum] → choline [endoplasmic reticulum] + phosphatidate-LD-PC pool [endoplasmic reticulum]
   Genes: PLD3

257. (No3)
   0.00029869 prot_O14939 [extracellular] + pmet_HMR_8525 [endoplasmic reticulum] → choline [endoplasmic reticulum] + phosphatidate-LD-PC pool [endoplasmic reticulum]
   Genes: PLD2

258. Phosphatidylserine Decarboxylase (No1)
   H+ [mitochondria] + PS-LD pool [mitochondria] + 0.0052083 prot_Q9UG56 [extracellular] → CO2 [mitochondria] + PE-LD pool [mitochondria]
   Genes: PISD

259. Phosphatidylethanolamine N-Methyltransferase (No1)
   PE-LD pool [mitochondria] + 3 SAM [mitochondria] + 9.7012e-06 prot_Q9UBM1 [extracellular] → 3 H+ [mitochondria] + 3 SAH [mitochondria] + PC-LD pool [mitochondria]
   Genes: PEMT

260. Choline Phosphatase (No1)
   H2O [mitochondria] + PC-LD pool [mitochondria] + 0.00029869 prot_Q13393 [extracellular] → choline [mitochondria] + H+ [mitochondria] + phosphatidate-LD-TAG pool [mitochondria]
   Genes: PLD1

261. Alcohol Dehydrogenase (NADP+) (No1)
   alkyl-glycerone-3-phosphate [cytosol] + H+ [cytosol] + NADPH [cytosol] + 4.2735e-05 prot_P14550 [extracellular] → NADP+ [cytosol] + 1-Alkyl-Sn-Glycerol 3-Phosphate [cytosol]
   Genes: AKR1A1

262. Formation of O-Arachidonoyl Ethanolamine (arm)
   H2O + 1-Arachidonoyl-Sn-Glycero-3-Phosphoethanolamine → pmet_ARACHETH  (extracellular)
   Genes: PLD1 or PLD2

263. Formation of O-Arachidonoyl Ethanolamine (No1)
   0.00029869 prot_Q13393 + pmet_ARACHETH → H+ + phosphatidate-LD-TAG pool + O-Arachidonoyl Ethanolamine  (extracellular)
   Genes: PLD1

264. Formation of O-Arachidonoyl Ethanolamine (No2)
   0.00029869 prot_O14939 + pmet_ARACHETH → H+ + phosphatidate-LD-TAG pool + O-Arachidonoyl Ethanolamine  (extracellular)
   Genes: PLD2

265. Formation of C12:0-Ethanolamide (arm)
   H2O + 1-Didecanoylglycerophosphoethanolamine (C12:0 Pe) → pmet_DIDECAETH  (extracellular)
   Genes: PLD1 or PLD2

266. Formation of C12:0-Ethanolamide (No1)
   0.00029869 prot_Q13393 + pmet_DIDECAETH → phosphatidate-LD-TAG pool + C12:0-Ethanolamide, Didecanoyl Ethanolamide  (extracellular)
   Genes: PLD1

267. Formation of C12:0-Ethanolamide (No2)
   0.00029869 prot_O14939 + pmet_DIDECAETH → phosphatidate-LD-TAG pool + C12:0-Ethanolamide, Didecanoyl Ethanolamide  (extracellular)
   Genes: PLD2

268. Formation of Dihomo-Gamma-Linolenoyl Ethanolamide (arm)
   H2O + 1-Dihomo-Linolenoylglycerophosphoethanolamine (20:3, Delta 8, 11, 14) → pmet_DIHOLINETH  (extracellular)
   Genes: PLD1 or PLD2

269. Formation of Dihomo-Gamma-Linolenoyl Ethanolamide (No1)
   0.00029869 prot_Q13393 + pmet_DIHOLINETH → phosphatidate-LD-TAG pool + Dihomo-Gamma-Linolenoyl Ethanolamide  (extracellular)
   Genes: PLD1

270. Formation of Dihomo-Gamma-Linolenoyl Ethanolamide (No2)
   0.00029869 prot_O14939 + pmet_DIHOLINETH → phosphatidate-LD-TAG pool + Dihomo-Gamma-Linolenoyl Ethanolamide  (extracellular)
   Genes: PLD2

271. Formation of Docosahexaenoyl Ethanolamide (arm)
   H2O + 1-Docosahexenoylglyceroethanolamine (Delta 4, 7, 10, 13, 16, 19), Lpe (22:6) → pmet_DOCOHEXETHc  (extracellular)
   Genes: PLD1 or PLD2

272. Formation of Docosahexaenoyl Ethanolamide (No1)
   0.00029869 prot_Q13393 + pmet_DOCOHEXETHc → phosphatidate-LD-TAG pool + Docosahexaenoyl Ethanolamide  (extracellular)
   Genes: PLD1

273. Formation of Docosahexaenoyl Ethanolamide (No2)
   0.00029869 prot_O14939 + pmet_DOCOHEXETHc → phosphatidate-LD-TAG pool + Docosahexaenoyl Ethanolamide  (extracellular)
   Genes: PLD2

274. Formation of Docosatetraenoyl Ethanolamide (22:4, Delta 7, 10, 13, 16) (arm)
   H2O + 1-Docosatetraenoyglycerophosphoethanolamine (22:4, Delta 7, 10, 13, 16) → pmet_DOCTETETH  (extracellular)
   Genes: PLD1 or PLD2

275. Formation of Docosatetraenoyl Ethanolamide (22:4, Delta 7, 10, 13, 16) (No1)
   0.00029869 prot_Q13393 + pmet_DOCTETETH → phosphatidate-LD-TAG pool + Docosatetraenoyl Ethanolamide (22:4, Delta 7, 10, 13, 16)  (extracellular)
   Genes: PLD1

276. Formation of Docosatetraenoyl Ethanolamide (22:4, Delta 7, 10, 13, 16) (No2)
   0.00029869 prot_O14939 + pmet_DOCTETETH → phosphatidate-LD-TAG pool + Docosatetraenoyl Ethanolamide (22:4, Delta 7, 10, 13, 16)  (extracellular)
   Genes: PLD2

277. Formation of Heptadecanoyl Thanolamide (C17:0) (arm)
   H2O + 1-Pentadecanoylglycerophosphoethanolamine (C15:0 Pe) → pmet_HEPDECETH  (extracellular)
   Genes: PLD1 or PLD2

278. Formation of Heptadecanoyl Thanolamide (C17:0) (No1)
   0.00029869 prot_Q13393 + pmet_HEPDECETH → phosphatidate-LD-TAG pool + Heptadecanoyl Thanolamide (C17:0)  (extracellular)
   Genes: PLD1

279. Formation of Heptadecanoyl Thanolamide (C17:0) (No2)
   0.00029869 prot_O14939 + pmet_HEPDECETH → phosphatidate-LD-TAG pool + Heptadecanoyl Thanolamide (C17:0)  (extracellular)
   Genes: PLD2

280. Formation of C16:1-Ethanolamide (arm)
   H2O + 1-Hexadecenoylglycerophosphoethanolamine (C16:1 Pe, Delta 9) → pmet_HEXDECEETH  (extracellular)
   Genes: PLD1 or PLD2

281. Formation of C16:1-Ethanolamide (No1)
   0.00029869 prot_Q13393 + pmet_HEXDECEETH → phosphatidate-LD-TAG pool + Hexadecenoyl Ethanolamide, C16:1-Ethanolamide (Delta 9)  (extracellular)
   Genes: PLD1

282. Formation of C16:1-Ethanolamide (No2)
   0.00029869 prot_O14939 + pmet_HEXDECEETH → phosphatidate-LD-TAG pool + Hexadecenoyl Ethanolamide, C16:1-Ethanolamide (Delta 9)  (extracellular)
   Genes: PLD2

283. Formation of Oleoyl Ethanolamide (arm)
   H2O + 1-Oleoylglycerophosphoethanolamine (Delta 9) → pmet_OLEETH  (extracellular)
   Genes: PLD1 or PLD2

284. Formation of Oleoyl Ethanolamide (No1)
   0.00029869 prot_Q13393 + pmet_OLEETH → phosphatidate-LD-TAG pool + Oleoyl Ethanolamide  (extracellular)
   Genes: PLD1

285. Formation of Oleoyl Ethanolamide (No2)
   0.00029869 prot_O14939 + pmet_OLEETH → phosphatidate-LD-TAG pool + Oleoyl Ethanolamide  (extracellular)
   Genes: PLD2

286. Formation of Linoleoyl Ethanolamide (arm)
   H2O + 1-Linoleoylglycerophosphoethanolamine (Delta 9,12) → pmet_PELINETH  (extracellular)
   Genes: PLD1 or PLD2

287. Formation of Linoleoyl Ethanolamide (No1)
   0.00029869 prot_Q13393 + pmet_PELINETH → phosphatidate-LD-TAG pool + Linoleoyl Ethanolamide  (extracellular)
   Genes: PLD1

288. Formation of Linoleoyl Ethanolamide (No2)
   0.00029869 prot_O14939 + pmet_PELINETH → phosphatidate-LD-TAG pool + Linoleoyl Ethanolamide  (extracellular)
   Genes: PLD2

289. Formation of Pentadecanoyl Thanolamide (C15:0) (arm)
   H2O + 1-Pentadecanoylglycerophosphoethanolamine (C15:0 Pe) → pmet_PENDECAETH  (extracellular)
   Genes: PLD1 or PLD2

290. Formation of Pentadecanoyl Thanolamide (C15:0) (No1)
   0.00029869 prot_Q13393 + pmet_PENDECAETH → phosphatidate-LD-TAG pool + Pentadecanoyl Thanolamide (C15:0)  (extracellular)
   Genes: PLD1

291. Formation of Pentadecanoyl Thanolamide (C15:0) (No2)
   0.00029869 prot_O14939 + pmet_PENDECAETH → phosphatidate-LD-TAG pool + Pentadecanoyl Thanolamide (C15:0)  (extracellular)
   Genes: PLD2

292. Formation of Palmitoylethanolamide (arm)
   H2O + 1-Palmitoylglycerophosphoethanolamine → pmet_PEPALM  (extracellular)
   Genes: PLD1 or PLD2

293. Formation of Palmitoylethanolamide (No1)
   0.00029869 prot_Q13393 + pmet_PEPALM → phosphatidate-LD-TAG pool + Palmitoylethanolamide  (extracellular)
   Genes: PLD1

294. Formation of Palmitoylethanolamide (No2)
   0.00029869 prot_O14939 + pmet_PEPALM → phosphatidate-LD-TAG pool + Palmitoylethanolamide  (extracellular)
   Genes: PLD2

295. Formation of Stearoyl Ethanolamide (arm)
   H2O + 1-Stearoylglycerophosphoethanolamine → pmet_STEETH  (extracellular)
   Genes: PLD1 or PLD2

296. Formation of Stearoyl Ethanolamide (No1)
   0.00029869 prot_Q13393 + pmet_STEETH → phosphatidate-LD-TAG pool + Stearoyl Ethanolamide  (extracellular)
   Genes: PLD1

297. Formation of Stearoyl Ethanolamide (No2)
   0.00029869 prot_O14939 + pmet_STEETH → phosphatidate-LD-TAG pool + Stearoyl Ethanolamide  (extracellular)
   Genes: PLD2

298. Formation of C14:0-Ethanolamide (arm)
   H2O + 1-Didecanoylglycerophosphoethanolamine (C12:0 Pe) → pmet_TETDECAETH  (extracellular)
   Genes: PLD1 or PLD2

299. Formation of C14:0-Ethanolamide (No1)
   0.00029869 prot_Q13393 + pmet_TETDECAETH → phosphatidate-LD-TAG pool + C14:0-Ethanolamide, Tetradecanoyl Ethanolamide  (extracellular)
   Genes: PLD1

300. Formation of C14:0-Ethanolamide (No2)
   0.00029869 prot_O14939 + pmet_TETDECAETH → phosphatidate-LD-TAG pool + C14:0-Ethanolamide, Tetradecanoyl Ethanolamide  (extracellular)
   Genes: PLD2

301. Formation of C13:0-Ethanolamide (arm)
   H2O + 1-Tridecanoylglycerophosphoethanolamine (C13:0 Pe) → pmet_TRIDECETH  (extracellular)
   Genes: PLD1 or PLD2

302. Formation of C13:0-Ethanolamide (No1)
   0.00029869 prot_Q13393 + pmet_TRIDECETH → phosphatidate-LD-TAG pool + Tridecanoyl Thanolamide (C13:0)  (extracellular)
   Genes: PLD1

303. Formation of C13:0-Ethanolamide (No2)
   0.00029869 prot_O14939 + pmet_TRIDECETH → phosphatidate-LD-TAG pool + Tridecanoyl Thanolamide (C13:0)  (extracellular)
   Genes: PLD2

304. (No1)
   1-acylglycerol-3P-LD-TG1 pool [cytosol] + NADP+ [cytosol] + 2.0839e-07 prot_P14550 [extracellular] → acylglycerone-phosphate [cytosol] + H+ [cytosol] + NADPH [cytosol]
   Genes: AKR1A1

305. (reversible) (No1)
   acylglycerone-phosphate [cytosol] + H+ [cytosol] + NADPH [cytosol] + 4.2735e-05 prot_P14550 [extracellular] → 1-acylglycerol-3P-LD-TG1 pool [cytosol] + NADP+ [cytosol]
   Genes: AKR1A1

306. (arm)
   2-acetyl-1-alkyl-sn-glycero-3-phosphocholine + H2O → pmet_HMR_7611  (cytosol)
   Genes: PAFAH1B1 or PAFAH1B3 or PAFAH2 or PAFAH1B2

307. (No1)
   pmet_HMR_7611 [cytosol] + 7.5075e-06 prot_P43034 [extracellular] → 1-organyl-2-lyso-sn-glycero-3-phosphocholine [cytosol] + acetate [cytosol] + H+ [cytosol]
   Genes: PAFAH1B1

308. (arm)
   1-organyl-2-lyso-sn-glycero-3-phosphocholine + acetyl-CoA → pmet_HMR_7613  (cytosol)
   Genes: LPCAT2 or LPCAT1

309. (No1)
   0.00038389 prot_Q7L5N7 [extracellular] + pmet_HMR_7613 [cytosol] → 2-acetyl-1-alkyl-sn-glycero-3-phosphocholine [cytosol] + CoA [cytosol]
   Genes: LPCAT2

310. (arm)
   2-acetyl-1-alkyl-sn-glycero-3-phosphocholine + H2O → pmet_HMR_8518  (cytosol)
   Genes: PAFAH1B1 or PAFAH1B3 or PAFAH2 or PAFAH1B2

311. (No1)
   7.5075e-06 prot_P43034 [extracellular] + pmet_HMR_8518 [cytosol] → 1-alkyl-2-lysoglycerol-3-phosphocholine [cytosol] + acetate [cytosol] + H+ [cytosol]
   Genes: PAFAH1B1

312. (arm)
   1-alkyl-2-lysoglycerol-3-phosphocholine + acetyl-CoA → pmet_HMR_8521  (cytosol)
   Genes: LPCAT2 or LPCAT1 or LPCAT4

313. (No1)
   0.00038389 prot_Q7L5N7 [extracellular] + pmet_HMR_8521 [cytosol] → 2-acetyl-1-alkyl-sn-glycero-3-phosphocholine [cytosol] + CoA [cytosol]
   Genes: LPCAT2

314. (No2)
   0.00038389 prot_Q8NF37 [extracellular] + pmet_HMR_8521 [cytosol] → 2-acetyl-1-alkyl-sn-glycero-3-phosphocholine [cytosol] + CoA [cytosol]
   Genes: LPCAT1

315. (No3)
   0.00038389 prot_Q643R3 [extracellular] + pmet_HMR_8521 [cytosol] → 2-acetyl-1-alkyl-sn-glycero-3-phosphocholine [cytosol] + CoA [cytosol]
   Genes: LPCAT4

316. (No2)
   7.5075e-06 prot_Q15102 [extracellular] + pmet_HMR_8518 [cytosol] → 1-alkyl-2-lysoglycerol-3-phosphocholine [cytosol] + acetate [cytosol] + H+ [cytosol]
   Genes: PAFAH1B3

317. (No3)
   7.5075e-06 prot_Q99487 [extracellular] + pmet_HMR_8518 [cytosol] → 1-alkyl-2-lysoglycerol-3-phosphocholine [cytosol] + acetate [cytosol] + H+ [cytosol]
   Genes: PAFAH2

318. (No4)
   7.5075e-06 prot_P68402 [extracellular] + pmet_HMR_8518 [cytosol] → 1-alkyl-2-lysoglycerol-3-phosphocholine [cytosol] + acetate [cytosol] + H+ [cytosol]
   Genes: PAFAH1B2

319. (No2)
   0.00038389 prot_Q8NF37 [extracellular] + pmet_HMR_7613 [cytosol] → 2-acetyl-1-alkyl-sn-glycero-3-phosphocholine [cytosol] + CoA [cytosol]
   Genes: LPCAT1

320. (No2)
   pmet_HMR_7611 [cytosol] + 7.5075e-06 prot_Q15102 [extracellular] → 1-organyl-2-lyso-sn-glycero-3-phosphocholine [cytosol] + acetate [cytosol] + H+ [cytosol]
   Genes: PAFAH1B3

321. (No3)
   pmet_HMR_7611 [cytosol] + 7.5075e-06 prot_Q99487 [extracellular] → 1-organyl-2-lyso-sn-glycero-3-phosphocholine [cytosol] + acetate [cytosol] + H+ [cytosol]
   Genes: PAFAH2

322. (No4)
   pmet_HMR_7611 [cytosol] + 7.5075e-06 prot_P68402 [extracellular] → 1-organyl-2-lyso-sn-glycero-3-phosphocholine [cytosol] + acetate [cytosol] + H+ [cytosol]
   Genes: PAFAH1B2

323. Diacylglycerol Phosphate Kinase (Homo Sapiens) (No1)
   1,2-diacylglycerol-LD-TAG pool [nucleus] + ATP [nucleus] + 1.2077e-05 prot_Q13574 [extracellular] → ADP [nucleus] + H+ [nucleus] + phosphatidate-LD-TAG pool [nucleus]
   Genes: DGKZ

324. Diacylglycerol Phosphate Kinase (Homo Sapiens) (reversible) (No1)
   ADP [nucleus] + H+ [nucleus] + phosphatidate-LD-TAG pool [nucleus] + 1.2077e-05 prot_Q13574 [extracellular] → 1,2-diacylglycerol-LD-TAG pool [nucleus] + ATP [nucleus]
   Genes: DGKZ

Subsystem: Glycerophospholipid metabolism